A KEGG organism pathway
Organism: Blastochloris viridis (Prokaryotes > Bacteria > Alphaproteobacteria > Blastochloris) (part 1 of 2)
Derived from the reference map by orthology, which does not show that the pathway is active here.

[Reaction sequence 1]
1. CO2 + D-Ribulose 1,5-bisphosphate <=> 3-Phospho-D-glycerate. D-Ribulose 1,5-bisphosphate + CO2 + H2O <=> 2 3-Phospho-D-glycerate (R00024, EC 4.1.1.39). Catalysed by ribulose-bisphosphate carboxylase large chain: BVIR_1439, BVIR_587; ribulose-bisphosphate carboxylase small chain: BVIR_586.
2. 3-Phospho-D-glycerate <=> 3-Phospho-D-glyceroyl phosphate. ATP + 3-Phospho-D-glycerate <=> ADP + 3-Phospho-D-glyceroyl phosphate (R01512, EC 2.7.2.3). Catalysed by phosphoglycerate kinase: BVIR_236.
3. 3-Phospho-D-glyceroyl phosphate <=> D-Glyceraldehyde 3-phosphate. D-Glyceraldehyde 3-phosphate + Orthophosphate + NAD+ <=> 3-Phospho-D-glyceroyl phosphate + NADH + H+ (R01061, EC 1.2.1.12). Catalysed by glyceraldehyde 3-phosphate dehydrogenase (phosphorylating): BVIR_237.
4. D-Glyceraldehyde 3-phosphate <=> Glycerone phosphate (R01015, EC 5.3.1.1). Catalysed by triosephosphate isomerase (TIM): BVIR_1605.
5. D-Glyceraldehyde 3-phosphate + Glycerone phosphate <=> D-Fructose 1,6-bisphosphate. D-Fructose 1,6-bisphosphate <=> Glycerone phosphate + D-Glyceraldehyde 3-phosphate (R01068, EC 4.1.2.13). Catalysed by fructose-bisphosphate aldolase, class II: BVIR_581.
6. D-Fructose 1,6-bisphosphate <=> D-Fructose 6-phosphate. D-Fructose 1,6-bisphosphate + H2O <=> D-Fructose 6-phosphate + Orthophosphate (R00762, EC 3.1.3.11). Catalysed by fructose-1,6-bisphosphatase I: BVIR_584; fructose-1,6-bisphosphatase II / sedoheptulose-1,7-bisphosphatase: BVIR_1757.
7. D-Fructose 6-phosphate + D-Glyceraldehyde 3-phosphate <=> D-Erythrose 4-phosphate + D-Xylulose 5-phosphate (R01067, EC 2.2.1.1). Catalysed by transketolase: BVIR_1972, BVIR_582.
8. D-Erythrose 4-phosphate + Glycerone phosphate <=> Sedoheptulose 1,7-bisphosphate. Sedoheptulose 1,7-bisphosphate <=> Glycerone phosphate + D-Erythrose 4-phosphate (R01829, EC 4.1.2.13). Catalysed by fructose-bisphosphate aldolase, class II: BVIR_581.
9. From the product of step 7: D-Erythrose 4-phosphate + D-Fructose 6-phosphate <=> Sedoheptulose 7-phosphate + D-Glyceraldehyde 3-phosphate. Sedoheptulose 7-phosphate + D-Glyceraldehyde 3-phosphate <=> D-Erythrose 4-phosphate + D-Fructose 6-phosphate (R08575, EC 2.2.1.2). Catalysed by transaldolase: BVIR_929.
10. From the product of step 8: Sedoheptulose 1,7-bisphosphate <=> Sedoheptulose 7-phosphate. Sedoheptulose 1,7-bisphosphate + H2O <=> Sedoheptulose 7-phosphate + Orthophosphate (R01845, EC 3.1.3.11, 3.1.3.37). Catalysed by fructose-1,6-bisphosphatase II / sedoheptulose-1,7-bisphosphatase: BVIR_1757.
11. Sedoheptulose 7-phosphate + D-Glyceraldehyde 3-phosphate <=> D-Ribose 5-phosphate + D-Xylulose 5-phosphate (R01641, EC 2.2.1.1). Catalysed by transketolase: BVIR_1972, BVIR_582.
12. D-Ribose 5-phosphate <=> D-Ribulose 5-phosphate (R01056, EC 5.3.1.6). Catalysed by ribose 5-phosphate isomerase A: BVIR_792.
13. From the product of step 11: D-Xylulose 5-phosphate <=> D-Ribulose 5-phosphate. D-Ribulose 5-phosphate <=> D-Xylulose 5-phosphate (R01529, EC 5.1.3.1). Catalysed by ribulose-phosphate 3-epimerase: BVIR_580.
14. D-Ribulose 5-phosphate <=> D-Ribulose 1,5-bisphosphate. ATP + D-Ribulose 5-phosphate <=> ADP + D-Ribulose 1,5-bisphosphate (R01523, EC 2.7.1.19). Catalysed by phosphoribulokinase: BVIR_583.

[Reaction sequence 2 (genes listed for only part of it)]
1. Oxaloacetate + Propanoyl-CoA <=> 2-Methylcitrate. 2-Methylcitrate + CoA <=> Propanoyl-CoA + Oxaloacetate + H2O (R00931, EC 2.3.3.5). Catalysed by 2-methylcitrate synthase: BVIR_2103.
2. 2-Methylcitrate <=> 2-Methyl-trans-aconitate. Reaction R11263. No gene is listed for this step.
3. 2-Methyl-trans-aconitate <=> (Z)-But-2-ene-1,2,3-tricarboxylate. Reaction R11264. No gene is listed for this step.
* Alternative to steps 2-3: 2-Methylcitrate <=> (Z)-But-2-ene-1,2,3-tricarboxylate. 2-Methylcitrate <=> (Z)-But-2-ene-1,2,3-tricarboxylate + H2O (R04424, EC 4.2.1.79). Catalysed by 2-methylcitrate dehydratase: BVIR_2102.
4. (Z)-But-2-ene-1,2,3-tricarboxylate <=> (2S,3R)-3-Hydroxybutane-1,2,3-tricarboxylate. (2S,3R)-3-Hydroxybutane-1,2,3-tricarboxylate <=> (Z)-But-2-ene-1,2,3-tricarboxylate + H2O (R04425, EC 4.2.1.99). Catalysed by aconitate hydratase A / 2-methylisocitrate dehydratase: BVIR_6.
5. (2S,3R)-3-Hydroxybutane-1,2,3-tricarboxylate <=> Succinate. (2S,3R)-3-Hydroxybutane-1,2,3-tricarboxylate <=> Pyruvate + Succinate (R00409, EC 4.1.3.30). Catalysed by methylisocitrate lyase: BVIR_2104.
6. Succinate <=> Fumarate. Quinone + Succinate <=> Hydroquinone + Fumarate (R02164, EC 1.3.5.1). Catalysed by succinate dehydrogenase flavoprotein subunit: BVIR_2656; succinate dehydrogenase iron-sulfur subunit: BVIR_2654; succinate dehydrogenase cytochrome b subunit: BVIR_2658; succinate dehydrogenase membrane anchor subunit: BVIR_2657; succinate dehydrogenase flavoprotein subunit: BVIR_2961; succinate dehydrogenase iron-sulfur subunit: BVIR_2962; succinate dehydrogenase subunit C: BVIR_2963; succinate dehydrogenase subunit D: BVIR_2964.
7. Fumarate <=> (S)-Malate. (S)-Malate <=> Fumarate + H2O (R01082, EC 4.2.1.2). Catalysed by fumarate hydratase, class II: BVIR_2912.
8. (S)-Malate <=> Oxaloacetate. (S)-Malate + NAD+ <=> Oxaloacetate + NADH + H+ (R00342, EC 1.1.1.37). Catalysed by malate dehydrogenase: BVIR_2648.

[Reaction sequence 3]
1. (S)-Malate <=> Pyruvate + CO2. (S)-Malate + NADP+ <=> Pyruvate + CO2 + NADPH + H+ (R00216, EC 1.1.1.40). Catalysed by malate dehydrogenase (oxaloacetate-decarboxylating)(NADP+): BVIR_2823.
2. Pyruvate <=> Phosphoenolpyruvate. ATP + Pyruvate + Orthophosphate <=> AMP + Phosphoenolpyruvate + Diphosphate (R00206, EC 2.7.9.1). Catalysed by pyruvate, orthophosphate dikinase: BVIR_2000.

[Reaction sequence 4 (genes listed for only part of it)]
1. Acetyl-CoA <=> Acetoacetyl-CoA. 2 Acetyl-CoA <=> CoA + Acetoacetyl-CoA (R00238, EC 2.3.1.16, 2.3.1.9). Catalysed by acetyl-CoA C-acetyltransferase: BVIR_148, BVIR_1680, BVIR_1766, BVIR_372; acetyl-CoA acyltransferase: BVIR_2157.
2. Acetoacetyl-CoA <=> (R)-3-Hydroxybutanoyl-CoA. (R)-3-Hydroxybutanoyl-CoA + NADP+ <=> Acetoacetyl-CoA + NADPH + H+ (R01977, EC 1.1.1.36). Catalysed by acetoacetyl-CoA reductase: BVIR_149.
3. (R)-3-Hydroxybutanoyl-CoA <=> Crotonoyl-CoA. (R)-3-Hydroxybutanoyl-CoA <=> Crotonoyl-CoA + H2O (R03027, EC 4.2.1.55). Catalysed by 3-hydroxybutyryl-CoA dehydratase: BVIR_1112, BVIR_2606, BVIR_2707.
4. Crotonoyl-CoA <=> (2S)-Ethylmalonyl-CoA. (2S)-Ethylmalonyl-CoA + NADP+ <=> Crotonoyl-CoA + CO2 + NADPH + H+ (R09291, EC 1.3.1.85). Catalysed by crotonyl-CoA carboxylase/reductase: BVIR_87.
5. (2S)-Ethylmalonyl-CoA <=> (2R)-Ethylmalonyl-CoA (R09979, EC 5.1.99.1). Catalysed by methylmalonyl-CoA/ethylmalonyl-CoA epimerase: BVIR_1336.
6. (2R)-Ethylmalonyl-CoA <=> (2S)-Methylsuccinyl-CoA (R09292, EC 5.4.99.63). Catalysed by ethylmalonyl-CoA mutase: BVIR_89.
7. (2S)-Methylsuccinyl-CoA <=> 2-Methylfumaryl-CoA. (2S)-Methylsuccinyl-CoA + Electron-transferring flavoprotein <=> 2-Methylfumaryl-CoA + Reduced electron-transferring flavoprotein (R09293, EC 1.3.8.12). Catalysed by (2S)-methylsuccinyl-CoA dehydrogenase: BVIR_182.
8. 2-Methylfumaryl-CoA <=> L-erythro-3-Methylmalyl-CoA. L-erythro-3-Methylmalyl-CoA <=> 2-Methylfumaryl-CoA + H2O (R05076, EC 4.2.1.148). Catalysed by 2-methylfumaryl-CoA hydratase: BVIR_2665.
9. L-erythro-3-Methylmalyl-CoA <=> Propanoyl-CoA + Glyoxylate. Propanoyl-CoA + Glyoxylate <=> L-erythro-3-Methylmalyl-CoA (R00934, EC 4.1.3.24). Catalysed by malyl-CoA/(S)-citramalyl-CoA lyase: BVIR_1803.
10. Glyoxylate <=> L-Malyl-CoA. L-Malyl-CoA <=> Acetyl-CoA + Glyoxylate (R00473, EC 4.1.3.24). Catalysed by malyl-CoA/(S)-citramalyl-CoA lyase: BVIR_1803.
11. L-Malyl-CoA <=> (S)-Malate. Reaction R10612. No gene is listed for this step.
12. From the product of step 9: Propanoyl-CoA <=> (S)-Methylmalonyl-CoA. ATP + Propanoyl-CoA + HCO3- <=> ADP + Orthophosphate + (S)-Methylmalonyl-CoA (R01859, EC 6.4.1.3). Catalysed by propionyl-CoA carboxylase alpha subunit: BVIR_1413; propionyl-CoA carboxylase beta subunit: BVIR_1408.
13. (S)-Methylmalonyl-CoA <=> (R)-Methylmalonyl-CoA. (R)-Methylmalonyl-CoA <=> (S)-Methylmalonyl-CoA (R02765, EC 5.1.99.1). Catalysed by methylmalonyl-CoA/ethylmalonyl-CoA epimerase: BVIR_1336.
14. (R)-Methylmalonyl-CoA <=> Succinyl-CoA (R00833, EC 5.4.99.2). Catalysed by methylmalonyl-CoA mutase: BVIR_2408, BVIR_2638.

[Reaction sequence 5 (genes listed for only part of it)]
1. Acetyl-CoA <=> Malonyl-CoA. ATP + Acetyl-CoA + HCO3- <=> ADP + Orthophosphate + Malonyl-CoA (R00742, EC 6.4.1.2). Catalysed by acetyl-CoA carboxylase, biotin carboxylase subunit: BVIR_1103; acetyl-CoA carboxylase carboxyl transferase subunit alpha: BVIR_283; acetyl-CoA carboxylase carboxyl transferase subunit beta: BVIR_3243; acetyl-CoA carboxylase biotin carboxyl carrier protein: BVIR_1104.
2. Malonyl-CoA <=> 3-Oxopropanoate. Reaction R00740. No gene is listed for this step.
3. 3-Oxopropanoate <=> 3-Hydroxypropanoate. Reaction R09289. No gene is listed for this step.
4. 3-Hydroxypropanoate <=> 3-Hydroxypropionyl-CoA. Reaction R09286. No gene is listed for this step.
5. 3-Hydroxypropionyl-CoA <=> Propenoyl-CoA. 3-Hydroxypropionyl-CoA <=> Propenoyl-CoA + H2O (R03045, EC 4.2.1.17). Catalysed by enoyl-CoA hydratase: BVIR_3181.
6. Propenoyl-CoA <=> Propanoyl-CoA. Propanoyl-CoA + NADP+ <=> Propenoyl-CoA + NADPH + H+ (R00919, EC 1.3.1.-). Catalysed by acrylyl-CoA reductase (NADPH): BVIR_3007.
7. Propanoyl-CoA <=> (S)-Methylmalonyl-CoA. Reaction R01859 (BVIR_1413, BVIR_1408), as in step 12 of reaction sequence 4.
8. (S)-Methylmalonyl-CoA <=> (R)-Methylmalonyl-CoA. Reaction R02765 (BVIR_1336), as in step 13 of reaction sequence 4.
9. (R)-Methylmalonyl-CoA <=> Succinyl-CoA. Reaction R00833 (BVIR_2408, BVIR_2638), as in step 14 of reaction sequence 4.
10. Succinyl-CoA <=> Succinate. Reaction R00406. No gene is listed for this step.
11. Succinate <=> Fumarate. Reaction R02164 (BVIR_2656, BVIR_2654, BVIR_2658, BVIR_2657, BVIR_2961, BVIR_2962, BVIR_2963, BVIR_2964), as in step 6 of reaction sequence 2.
12. Fumarate <=> (S)-Malate. Reaction R01082 (BVIR_2912), as in step 7 of reaction sequence 2.
13. (S)-Malate <=> L-Malyl-CoA. Reaction R00406. No gene is listed for this step.
14. L-Malyl-CoA <=> Acetyl-CoA + Glyoxylate. Reaction R00473 (BVIR_1803), as in step 10 of reaction sequence 4.
15. From the product of step 6: Propanoyl-CoA <=> L-erythro-3-Methylmalyl-CoA. Reaction R00934 (BVIR_1803), as in step 9 of reaction sequence 4.
16. L-erythro-3-Methylmalyl-CoA <=> 2-Methylfumaryl-CoA. Reaction R05076 (BVIR_2665), as in step 8 of reaction sequence 4.
17. 2-Methylfumaryl-CoA <=> 3-Methylfumaryl-CoA. Reaction R09283. No gene is listed for this step.
18. 3-Methylfumaryl-CoA <=> (3S)-Citramalyl-CoA. Reaction R09282. No gene is listed for this step.
19. (3S)-Citramalyl-CoA <=> Acetyl-CoA + Pyruvate (R00237, EC 4.1.3.25). Catalysed by malyl-CoA/(S)-citramalyl-CoA lyase: BVIR_1803.

[Reaction sequence 6 (genes listed for only part of it)]
1. Acetyl-CoA <=> Pyruvate. 2 Reduced ferredoxin + Acetyl-CoA + CO2 + 2 H+ <=> 2 Oxidized ferredoxin + Pyruvate + CoA (R01196, EC 1.2.7.1, 1.2.7.11). Catalysed by 2-oxoglutarate/2-oxoacid ferredoxin oxidoreductase subunit alpha: BVIR_456; 2-oxoglutarate/2-oxoacid ferredoxin oxidoreductase subunit beta: BVIR_455; pyruvate-ferredoxin/flavodoxin oxidoreductase: BVIR_2292. Alternatively: Pyruvate + CoA + Oxidized flavodoxin <=> Acetyl-CoA + CO2 + Reduced flavodoxin (R10866, EC 1.2.8.1). Catalysed by pyruvate-ferredoxin/flavodoxin oxidoreductase: BVIR_2292.
2. Pyruvate <=> Phosphoenolpyruvate. Reaction R00206 (BVIR_2000), as in step 2 of reaction sequence 3.
3. Phosphoenolpyruvate <=> Oxaloacetate. Reaction R00345. No gene is listed for this step.
* Alternative to steps 2-3: Pyruvate <=> Oxaloacetate. ATP + Pyruvate + HCO3- <=> ADP + Orthophosphate + Oxaloacetate (R00344, EC 6.4.1.1). Catalysed by pyruvate carboxylase: BVIR_1533.
4. Oxaloacetate <=> (S)-Malate. Reaction R00342 (BVIR_2648), as in step 8 of reaction sequence 2.
5. (S)-Malate <=> Fumarate. Reaction R01082 (BVIR_2912), as in step 7 of reaction sequence 2.
6. Fumarate <=> Succinate. Reaction R02164 (BVIR_2656, BVIR_2654, BVIR_2658, BVIR_2657, BVIR_2961, BVIR_2962, BVIR_2963, BVIR_2964), as in step 6 of reaction sequence 2.
7. Succinate <=> Succinyl-CoA. ATP + Succinate + CoA <=> ADP + Orthophosphate + Succinyl-CoA (R00405, EC 6.2.1.5). Catalysed by succinyl-CoA synthetase alpha subunit: BVIR_2646; succinyl-CoA synthetase beta subunit: BVIR_2647.
8. Succinyl-CoA <=> 2-Oxoglutarate. 2 Reduced ferredoxin + Succinyl-CoA + CO2 + 2 H+ <=> 2 Oxidized ferredoxin + 2-Oxoglutarate + CoA (R01197, EC 1.2.7.11, 1.2.7.3). Catalysed by 2-oxoglutarate/2-oxoacid ferredoxin oxidoreductase subunit alpha: BVIR_456; 2-oxoglutarate/2-oxoacid ferredoxin oxidoreductase subunit beta: BVIR_455; 2-oxoglutarate ferredoxin oxidoreductase subunit gamma: BVIR_454.
9. 2-Oxoglutarate <=> Isocitrate. Isocitrate + NADP+ <=> 2-Oxoglutarate + CO2 + NADPH + H+ (R00267, EC 1.1.1.42). Catalysed by isocitrate dehydrogenase: BVIR_1017.
10. Isocitrate <=> cis-Aconitate. Isocitrate <=> cis-Aconitate + H2O (R01900, EC 4.2.1.3). Catalysed by aconitate hydratase A / 2-methylisocitrate dehydratase: BVIR_6.
11. cis-Aconitate <=> Citrate. Citrate <=> cis-Aconitate + H2O (R01325, EC 4.2.1.3). Catalysed by aconitate hydratase A / 2-methylisocitrate dehydratase: BVIR_6.
12. Citrate <=> (3S)-Citryl-CoA. Reaction R01322. No gene is listed for this step.
13. (3S)-Citryl-CoA <=> Oxaloacetate + Acetyl-CoA. Reaction R00354. No gene is listed for this step.

[Reaction sequence 7 (genes listed for only part of it)]
1. beta-D-Glucose 6-phosphate <=> D-Glucono-1,5-lactone 6-phosphate. Reaction R02736 or R10907. No gene is listed for this step.
2. D-Glucono-1,5-lactone 6-phosphate <=> 6-Phospho-D-gluconate. Reaction R02035. No gene is listed for this step.
3. 6-Phospho-D-gluconate <=> D-Ribulose 5-phosphate. Reaction R01528 or R10221. No gene is listed for this step.
4. D-Ribulose 5-phosphate <=> D-Xylulose 5-phosphate. Reaction R01529 (BVIR_580), as in step 13 of reaction sequence 1.
5. From the product of step 3: D-Ribulose 5-phosphate <=> D-Ribose 5-phosphate. Reaction R01056 (BVIR_792), as in step 12 of reaction sequence 1.
6. D-Ribose 5-phosphate + D-Xylulose 5-phosphate <=> Sedoheptulose 7-phosphate + D-Glyceraldehyde 3-phosphate. Reaction R01641 (BVIR_1972, BVIR_582), as in step 11 of reaction sequence 1.
7. Sedoheptulose 7-phosphate + D-Glyceraldehyde 3-phosphate <=> D-Erythrose 4-phosphate + D-Fructose 6-phosphate. Reaction R08575 (BVIR_929), as in step 9 of reaction sequence 1.
8. D-Erythrose 4-phosphate + D-Xylulose 5-phosphate <=> D-Fructose 6-phosphate + D-Glyceraldehyde 3-phosphate. Reaction R01067 (BVIR_1972, BVIR_582), as in step 7 of reaction sequence 1.
9. D-Fructose 6-phosphate <=> alpha-D-Glucose 6-phosphate. alpha-D-Glucose 6-phosphate <=> D-Fructose 6-phosphate (R13199, EC 5.3.1.9). Catalysed by glucose-6-phosphate isomerase: BVIR_2795.
10. alpha-D-Glucose 6-phosphate <=> beta-D-Glucose 6-phosphate (R02739, EC 5.3.1.9). Catalysed by glucose-6-phosphate isomerase: BVIR_2795.

[Reaction sequence 8 (genes listed for only part of it)]
1. Glycine <=> L-Serine. 5,10-Methylenetetrahydrofolate + Glycine + H2O <=> Tetrahydrofolate + L-Serine (R00945, EC 2.1.2.1). Catalysed by glycine hydroxymethyltransferase: BVIR_2190.
2. L-Serine <=> Hydroxypyruvate. Reaction R00588. No gene is listed for this step.
3. Hydroxypyruvate <=> D-Glycerate. D-Glycerate + NAD+ <=> Hydroxypyruvate + NADH + H+ (R01388, EC 1.1.1.26). Catalysed by glyoxylate reductase: BVIR_3149.
4. D-Glycerate <=> 2-Phospho-D-glycerate. D-Glycerate + ATP <=> 2-Phospho-D-glycerate + ADP (R08572, EC 2.7.1.165). Catalysed by glycerate 2-kinase: BVIR_1066.
5. 2-Phospho-D-glycerate <=> Phosphoenolpyruvate. 2-Phospho-D-glycerate <=> Phosphoenolpyruvate + H2O (R00658, EC 4.2.1.11). Catalysed by enolase 1/2/3: BVIR_1930.
6. Phosphoenolpyruvate <=> Oxaloacetate. Reaction R00345. No gene is listed for this step.
7. Oxaloacetate <=> (S)-Malate. Reaction R00342 (BVIR_2648), as in step 8 of reaction sequence 2.
8. (S)-Malate <=> L-Malyl-CoA. Reaction R01256. No gene is listed for this step.
9. L-Malyl-CoA <=> Glyoxylate. Reaction R00473 (BVIR_1803), as in step 10 of reaction sequence 4.
10. Glyoxylate <=> Glycine. Reaction R00588. No gene is listed for this step.

[Reaction sequence 9]
1. Sulfate <=> Adenylyl sulfate. ATP + Sulfate <=> Diphosphate + Adenylyl sulfate (R00529, EC 2.7.7.4). Catalysed by bifunctional enzyme CysN/CysC: BVIR_2052, BVIR_3034; sulfate adenylyltransferase subunit 2: BVIR_2053, BVIR_3033.
2. Adenylyl sulfate <=> 3'-Phosphoadenylyl sulfate. ATP + Adenylyl sulfate <=> ADP + 3'-Phosphoadenylyl sulfate (R00509, EC 2.7.1.25). Catalysed by bifunctional enzyme CysN/CysC: BVIR_2052, BVIR_3034.
3. 3'-Phosphoadenylyl sulfate <=> Sulfite. Thioredoxin + 3'-Phosphoadenylyl sulfate <=> Thioredoxin disulfide + Sulfite + Adenosine 3',5'-bisphosphate (R02021, EC 1.8.4.8). Catalysed by phosphoadenosine phosphosulfate reductase: BVIR_2055.
4. Sulfite <=> Hydrogen sulfide. Hydrogen sulfide + 3 NADP+ + 3 H2O <=> Sulfite + 3 NADPH + 3 H+ (R00858, EC 1.8.1.2). Catalysed by sulfite reductase (NADPH) hemoprotein beta-component: BVIR_2056.

[Reaction sequence 10 (genes listed for only part of it)]
1. S,S-Dimethyl-beta-propiothetin <=> 3-(Methylthio)propanoate. Reaction R10333. No gene is listed for this step.
2. 3-(Methylthio)propanoate <=> 3-(Methylthio)propanoyl-CoA. Reaction R10820. No gene is listed for this step.
3. 3-(Methylthio)propanoyl-CoA <=> 3-(Methylthio)acryloyl-CoA. 3-(Methylthio)propanoyl-CoA + Acceptor <=> 3-(Methylthio)acryloyl-CoA + Reduced acceptor (R11130, EC 1.3.99.41). Catalysed by 3-(methylsulfanyl)propanoyl-CoA dehydrogenase: BVIR_1676, BVIR_2155.
4. 3-(Methylthio)acryloyl-CoA <=> Methanethiol + Acetaldehyde. 3-(Methylthio)acryloyl-CoA + 2 H2O <=> Acetaldehyde + Methanethiol + CoA + CO2 (R10936, EC 4.2.1.155). Catalysed by (methylthio)acryloyl-CoA hydratase: BVIR_1682.

[Further reactions]
* Crotonoyl-CoA <=> (S)-3-Hydroxybutanoyl-CoA. (S)-3-Hydroxybutanoyl-CoA <=> Crotonoyl-CoA + H2O (R03026, EC 4.2.1.17). Catalysed by enoyl-CoA hydratase: BVIR_3181.
* (S)-3-Hydroxybutanoyl-CoA <=> Acetoacetyl-CoA. (S)-3-Hydroxybutanoyl-CoA + NAD+ <=> Acetoacetyl-CoA + NADH + H+ (R01975, EC 1.1.1.35). Catalysed by 3-hydroxyacyl-CoA dehydrogenase: BVIR_2156.
* 2-Hydroxy-2,4-pentadienoate <=> 4-Hydroxy-2-oxopentanoate. 2-Hydroxy-2,4-pentadienoate + H2O <=> 4-Hydroxy-2-oxopentanoate (R02601, EC 4.2.1.80). Catalysed by 2-keto-4-pentenoate hydratase: BVIR_1068.
* Oxaloacetate + Acetyl-CoA <=> Citrate. Citrate + CoA <=> Acetyl-CoA + H2O + Oxaloacetate (R00351, EC 2.3.3.1, 2.3.3.5). Catalysed by citrate synthase: BVIR_2423; 2-methylcitrate synthase: BVIR_2103.
* Isocitrate <=> Oxalosuccinate. Isocitrate + NADP+ <=> Oxalosuccinate + NADPH + H+ (R01899, EC 1.1.1.42). Catalysed by isocitrate dehydrogenase: BVIR_1017.
* Oxalosuccinate <=> 2-Oxoglutarate. Oxalosuccinate <=> 2-Oxoglutarate + CO2 (R00268, EC 1.1.1.42). Catalysed by isocitrate dehydrogenase: BVIR_1017.
* 2-Oxoglutarate <=> L-Glutamate. L-Glutamate + NADP+ + H2O <=> 2-Oxoglutarate + Ammonia + NADPH + H+ (R00248, EC 1.4.1.13). Catalysed by glutamate synthase (NADPH) large chain: BVIR_2568; glutamate synthase (NADPH) small chain: BVIR_2293, BVIR_2569.
* 5-Oxopentanoate <=> Glutarate. 5-Oxopentanoate + NAD+ + H2O <=> Glutarate + NADH + H+ (R02401, EC 1.2.1.20). Catalysed by succinate-semialdehyde dehydrogenase / glutarate-semialdehyde dehydrogenase: BVIR_1820.
* Glutarate <=> Glutaryl-CoA. Glutarate + Succinyl-CoA <=> Glutaryl-CoA + Succinate (R13035, EC 2.8.3.-). Catalysed by glutaryl-CoA transferase: BVIR_2123.
* Glutaryl-CoA <=> Crotonoyl-CoA. Glutaryl-CoA + Electron-transferring flavoprotein <=> Crotonoyl-CoA + Reduced electron-transferring flavoprotein + CO2 (R02488, EC 1.3.8.6). Catalysed by glutaryl-CoA dehydrogenase: BVIR_2124.
* D-Lysine <=> 6-Amino-2-oxohexanoate (R13034). Catalysed by D-lysine oxidase: BVIR_2515.
* trans-Cinnamate <=> cis-3-(3-Carboxyethenyl)-3,5-cyclohexadiene-1,2-diol. trans-Cinnamate + Oxygen + NADH + H+ <=> cis-3-(3-Carboxyethenyl)-3,5-cyclohexadiene-1,2-diol + NAD+ (R06783, EC 1.14.12.19). Catalysed by 3-phenylpropionate/trans-cinnamate dioxygenase ferredoxin reductase component: BVIR_2618.
* Phenylacetic acid <=> Phenylacetyl-CoA. ATP + Phenylacetic acid + CoA <=> AMP + Diphosphate + Phenylacetyl-CoA (R02539, EC 6.2.1.30). Catalysed by phenylacetate-CoA ligase: BVIR_369, BVIR_466.
* 5-Carboxy-2-pentenoyl-CoA <=> (3S)-3-Hydroxyadipyl-CoA. 5-Carboxy-2-pentenoyl-CoA + H2O <=> (3S)-3-Hydroxyadipyl-CoA (R06942, EC 4.2.1.17). Catalysed by enoyl-CoA hydratase: BVIR_3181.
* (3S)-3-Hydroxyadipyl-CoA <=> 3-Oxoadipyl-CoA. (3S)-3-Hydroxyadipyl-CoA + NAD+ <=> 3-Oxoadipyl-CoA + NADH + H+ (R06941, EC 1.1.1.157). Catalysed by 3-hydroxybutyryl-CoA dehydrogenase: BVIR_176, BVIR_845.
* 3-Oxoadipyl-CoA <=> Succinyl-CoA. Succinyl-CoA + Acetyl-CoA <=> CoA + 3-Oxoadipyl-CoA (R00829, EC 2.3.1.16). Catalysed by acetyl-CoA acyltransferase: BVIR_2157.
* Acetate <=> Acetyl-CoA. ATP + Acetate + CoA <=> AMP + Diphosphate + Acetyl-CoA (R00235, EC 6.2.1.1). Catalysed by acetyl-CoA synthetase: BVIR_140, BVIR_252, BVIR_374.
* CO2 <=> Formate. Formate + NADP+ <=> CO2 + NADPH + H+ (R00134, EC 1.17.1.10). Catalysed by formate dehydrogenase (NADP+) beta subunit: BVIR_2956.
* 10-Formyltetrahydrofolate <=> 5,10-Methenyltetrahydrofolate. 5,10-Methenyltetrahydrofolate + H2O <=> 10-Formyltetrahydrofolate + H+ (R01655, EC 3.5.4.9). Catalysed by methylenetetrahydrofolate dehydrogenase (NADP+) / methenyltetrahydrofolate cyclohydrolase: BVIR_2991.
* 5,10-Methenyltetrahydrofolate <=> 5,10-Methylenetetrahydrofolate. 5,10-Methylenetetrahydrofolate + NADP+ <=> 5,10-Methenyltetrahydrofolate + NADPH (R01220, EC 1.5.1.5). Catalysed by methylenetetrahydrofolate dehydrogenase (NADP+) / methenyltetrahydrofolate cyclohydrolase: BVIR_2991.
* 5,10-Methylenetetrahydrofolate <=> 5-Methyltetrahydrofolate. 5-Methyltetrahydrofolate + NAD+ <=> 5,10-Methylenetetrahydrofolate + NADH + H+ (R07168, EC 1.5.1.54). Catalysed by methylenetetrahydrofolate reductase (NADH): BVIR_384.
* (2S)-2-Phospholactate <=> (2S)-Lactyl-2-diphospho-5'-guanosine. (2S)-2-Phospholactate + GTP <=> (2S)-Lactyl-2-diphospho-5'-guanosine + Diphosphate (R09397, EC 2.7.7.68). Catalysed by 2-phospho-L-lactate/phosphoenolpyruvate guanylyltransferase: BVIR_2252.
* (2R)-3-Sulfolactate <=> 3-Sulfopyruvate. (2R)-3-Sulfolactate + NAD+ <=> 3-Sulfopyruvate + NADH + H+ (R07136, EC 1.1.1.37). Catalysed by malate dehydrogenase: BVIR_2648.
* L-Aspartate <=> 4-Phospho-L-aspartate. ATP + L-Aspartate <=> ADP + 4-Phospho-L-aspartate (R00480, EC 2.7.2.4). Catalysed by aspartate kinase: BVIR_299.
* 4-Phospho-L-aspartate <=> L-Aspartate 4-semialdehyde. L-Aspartate 4-semialdehyde + Orthophosphate + NADP+ <=> 4-Phospho-L-aspartate + NADPH + H+ (R02291, EC 1.2.1.11). Catalysed by aspartate-semialdehyde dehydrogenase: BVIR_3302.
* 2-Dehydro-3-deoxy-D-gluconate <=> 2-Dehydro-3-deoxy-6-phospho-D-gluconate. ATP + 2-Dehydro-3-deoxy-D-gluconate <=> ADP + 2-Dehydro-3-deoxy-6-phospho-D-gluconate (R01541, EC 2.7.1.45). Catalysed by 2-dehydro-3-deoxygluconokinase: BVIR_437.
* 3-Oxopropanoate <=> Acetyl-CoA. 3-Oxopropanoate + CoA + NAD+ <=> Acetyl-CoA + CO2 + NADH + H+ (R00705, EC 1.2.1.18, 1.2.1.27). Catalysed by malonate-semialdehyde dehydrogenase (acetylating) / methylmalonate-semialdehyde dehydrogenase: BVIR_837.
* 3-Oxopropanoate <=> Acetyl-CoA. 3-Oxopropanoate + CoA + NADP+ <=> Acetyl-CoA + CO2 + NADPH + H+ (R00706, EC 1.2.1.18). Catalysed by malonate-semialdehyde dehydrogenase (acetylating) / methylmalonate-semialdehyde dehydrogenase: BVIR_837.

Name of this pathway: Microbial metabolism in diverse environments - Blastochloris viridis
KEGG pathway bvr01120
Class: Pathway map
